One subsystem of KBase model GCF_000012745.1, a genome-scale metabolic model of Thiobacillus denitrificans ATCC 25259: 10 reactions.
The model file names no subsystems; reactions are grouped by the subsystem or pathway that their identifiers have in BiGG, VMH, KEGG or MetaCyc, so a group may be only a fragment of its pathway.

reaction | equation | compartment | EC | gene rule | PMID
LPS heptose kinase I (LPS core synthesis) | ATP + heptosyl-heptosyl-kdo2-lipidA -> ADP + 4 H+ + phospho-heptosyl-heptosyl-kdo2-lipidA | cytosol | - | - | -
heptosyltransferase III (LPS core synthesis) | ADP-L-glycero-D-manno-heptose + phospho-heptosyl-heptosyl-kdo2-lipidA -> ADP + heptosyl-phospho-heptosyl-heptosyl-kdo2-lipidA | cytosol | - | - | -
LPS heptose kinase II (LPS core synthesis) | ATP + heptosyl-phospho-heptosyl-heptosyl-kdo2-lipidA -> ADP + H+ + phospho-heptosyl-phospho-heptosyl-heptosyl-kdo2-lipidA | cytosol | - | - | -
3-deoxy-D-manno-octulosonic acid transferase III (LPS core biosynthesis) | CMP-KDO + phospho-heptosyl-phospho-heptosyl-heptosyl-kdo2-lipidA -> CMP + H+ + kdo-phospho-heptosyl-phospho-heptosyl-heptosyl-kdo2-lipidA | cytosol | - | - | -
rhamnosyltransferase I (LPS core biosynthesis) | 4 H+ + dTDP-rhamnose + kdo-phospho-heptosyl-phospho-heptosyl-heptosyl-kdo2-lipidA -> dTDP + inner core oligosaccharide lipid A | cytosol | - | - | -
glucosyltransferase I (LPS core synthesis) | UDP-glucose + inner core oligosaccharide lipid A -> UDP + 4 H+ + glucosyl-inner core oligosaccharide lipid A | cytosol | - | - | -
galactosyltransferase I (LPS core synthesis) | UDP-glucose + glucosyl-inner core oligosaccharide lipid A -> UDP + galactosyl-glucosyl-inner core oligosaccharide lipid A | cytosol | - | - | -
glucosyltransferase II (LPS core synthesis) | UDP-glucose + galactosyl-glucosyl-inner core oligosaccharide lipid A -> UDP + glucosyl-galactosyl-glucosyl-inner core oligosaccharide lipid A | cytosol | - | - | -
glucosyltransferase III (LPS core synthesis) | UDP-glucose + glucosyl-galactosyl-glucosyl-inner core oligosaccharide lipid A -> UDP + glucosyl-glucosyl-galactosyl-glucosyl-inner core oligosaccharide lipid A | cytosol | - | - | -
heptosyltransferase IV (LPS core synthesis) | ADP-L-glycero-D-manno-heptose + glucosyl-glucosyl-galactosyl-glucosyl-inner core oligosaccharide lipid A -> ADP + core oligosaccharide lipid A | cytosol | - | - | -

Subsystem: Lipopolysaccharide Biosynthesis / Recycling